One subsystem of 553190.4 (emmamglass/PATHGENN), a genome-scale metabolic model of Gardnerella vaginalis 409-05: 36 reactions and 36 genes.
The model file names no subsystems; reactions are grouped by the subsystem or pathway that their identifiers have in BiGG, VMH, KEGG or MetaCyc, so a group may be only a fragment of its pathway.
The model names genes by KEGG entries, such as gva:HMPREF0424_0925. These are probably homologs, not this organism's own genes.

reaction | equation | compartment | EC | gene rule | PMID
ODCase | Orotidylic acid + H+ → CO2 + UMP | cytosol | 4.1.1.23 | gva:HMPREF0424_0925 or gva:HMPREF0424_0916 | -
Rxnqt-4150 | H2O + UMP → Uridine + Phosphate | cytosol | 3.1.3.5 | hip:CGSHiEE_04680 or bana:BARAN1_0251 | -
Uridine:Phosphate Alpha-D-Ribosyltransferase | Phosphate + Uridine ⇌ Uracil + Ribose 1-phosphate | cytosol | 2.4.2.2, 2.4.2.3 | atm:ANT_25940 | -
deoxyuridine:orthophosphate 2-deoxy-D-ribosyltransferase | Phosphate + Deoxyuridine ⇌ Uracil + deoxyribose-1-phosphate | cytosol | 2.4.2.1, 2.4.2.23, 2.4.2.3 | atm:ANT_25940 | -
UMP diphosphorylase | Uracil + PRPP → PPi + H+ + UMP | cytosol | 2.4.2.9 | gva:HMPREF0424_0079 | -
Ump Kinase | ATP + H+ + UMP ⇌ ADP + UDP | cytosol | 2.7.4.14, 2.7.4.22, 2.7.4.4 | gva:HMPREF0424_0807 or ske:Sked_19860 | -
OPRT | PPi + H+ + Orotidylic acid ⇌ Orotate + PRPP | cytosol | 2.4.2.10 | bla:BLA_0674 or gva:HMPREF0424_0921 | -
(S)-Dihydroorotate:Nad+ Oxidoreductase | NAD + S-Dihydroorotate ⇌ NADH + H+ + Orotate | cytosol | 1.3.1.14, 1.3.3.2 | cpr:CPR_1197 or gva:HMPREF0424_0923 | -
(S)-dihydroorotate:quinone oxidoreductase | Chinone + S-Dihydroorotate ⇌ Quinol + Orotate | cytosol | 1.3.5.2 | gva:HMPREF0424_0305 | -
ATP:pseudouridine 5'-phosphotransferase | Pseudouridine + ATP ⇌ Pseudouridine 5'-phosphate + ADP + H+ | cytosol | 2.7.1.83 | gva:HMPREF0424_0317 | -
CARBPSYN-RXN | H2O + 2 ATP + L-Glutamine + H2CO3 → Carbamoylphosphate + 2 ADP + Phosphate + L-Glutamate + 2 H+ | cytosol | 6.3.5.5 | haxi:HAALTHF_04080n or gva:HMPREF0424_0917 or gva:HMPREF0424_0918 | -
ASPCARBTRANS-RXN | L-Aspartate + Carbamoylphosphate → Phosphate + H+ + N-Carbamoyl-L-aspartate | cytosol | 2.1.3.2 | gva:HMPREF0424_0927 | -
Dihydroorotase | N-Carbamoyl-L-aspartate + H+ ⇌ S-Dihydroorotate + H2O | cytosol | 3.5.2.3 | gva:HMPREF0424_0926 | -
5'-Nucleotidase (Dcmp) | dCMP + H2O → Deoxycytidine + Phosphate | cytosol | 3.1.3.-, 3.1.3.5 | hip:CGSHiEE_04680 or bana:BARAN1_0251 | -
Cytidine-5'-Monophosphate Phosphohydrolase | H2O + CMP → Cytidine + Phosphate | cytosol | 3.1.3.5, 3.1.3.91 | hip:CGSHiEE_04680 or bana:BARAN1_0251 | -
Cytidine-5'-Monophosphate Phosphoribohydrolase | H2O + CMP ⇌ Cytosine + alpha-D-Ribose 5-phosphate | cytosol | 3.2.2.10 | xpo:XPG1_2741 | -
Cytidylate Kinase | ATP + CMP + H+ ⇌ ADP + CDP | cytosol | 2.7.4.14, 2.7.4.25 | ske:Sked_19860 | -
2'-Deoxycytidine diphosphate:oxidized-thioredoxin 2'-oxidoreductase | CDP + trdrd ⇌ dCDP + H2O + trdox | cytosol | 1.17.4.1 | gva:HMPREF0424_0177 or jpo:G7058_09485 or gva:HMPREF0424_0176 or kcr:Kcr_0134 | -
Cytidylate Kinase | ATP + H+ + dCMP ⇌ ADP + dCDP | cytosol | 2.7.4.14, 2.7.4.25 | ske:Sked_19860 | -
Atp:Dcdp Phosphotransferase | ATP + dCDP → ADP + dCTP | cytosol | 2.7.4.6 | - | -
Dctp Deaminase | dCTP + H2O + H+ ⇌ NH3 + dUTP | cytosol | 3.5.4.13 | gva:HMPREF0424_1348 | -
Dutp Pyrophosphatase | H2O + dUTP → dUMP + PPi + 2 H+ | cytosol | 3.6.1.19, 3.6.1.23 | gva:HMPREF0424_0703 or cst:CLOST_0588 or gva:HMPREF0424_0340 | -
5,10-Methylenetetrahydrofolate:dUMP C-methyltransferase | 5-10-Methylenetetrahydrofolate + dUMP → dTMP + Dihydrofolate | cytosol | 2.1.1.45 | gva:HMPREF0424_0404 | -
Thymidylate Kinase | ATP + H+ + dTMP ⇌ dTDP + ADP | cytosol | 2.7.4.12, 2.7.4.13, 2.7.4.9 | gva:HMPREF0424_1272 | -
Atp:Dtdp Phosphotransferase | ATP + dTDP → TTP + ADP | cytosol | 2.7.4.6 | - | -
5'-nucleotidase (dTMP) | H2O + dTMP → Thymidine + Phosphate | cytosol | 3.1.3.35, 3.1.3.5 | hip:CGSHiEE_04680 or bana:BARAN1_0251 | -
ATP:dUMP phosphotransferase | ATP + H+ + dUMP ⇌ ADP + dUDP | cytosol | 2.7.4.4, 2.7.4.9 | gva:HMPREF0424_1272 | -
2'-Deoxyuridine 5'-diphosphate:oxidized-thioredoxin | UDP + trdrd ⇌ dUDP + H2O + trdox | cytosol | 1.17.4.1 | gva:HMPREF0424_0177 or jpo:G7058_09485 or gva:HMPREF0424_0176 or kcr:Kcr_0134 | -
Atp:Dudp Phosphotransferase | ATP + dUDP → ADP + dUTP | cytosol | 2.7.4.6 | - | -
Thioredoxin Reductase (Nadph) | NADPH + H+ + trdox ⇌ NADP + trdrd | cytosol | 1.6.4.5, 1.8.1.9 | myv:G155_14230 or ffa:FFWV33_10370 or mac:MA_1368 or gva:HMPREF0424_0054 | -
5'-Nucleotidase (Dump) | H2O + dUMP → Deoxyuridine + Phosphate | cytosol | 3.1.3.5 | hip:CGSHiEE_04680 or bana:BARAN1_0251 | -
P1,P4-Bis(5'-Uridyl)-Tetraphosphate Uridylohydrolase | UppppU + H2O → UTP + H+ + UMP | cytosol | 3.6.1.17 | pas:Pars_2202 | -
CTP synthase | H2O + ATP + L-Glutamine + UTP → ADP + Phosphate + L-Glutamate + CTP + 2 H+ | cytosol | 6.3.4.2 | gva:HMPREF0424_0382 | -
CTP aminohydrolase | H2O + CTP + H+ ⇌ NH3 + UTP | cytosol | 3.5.4.13 | gva:HMPREF0424_1348 | -
Utp:Ammonia Ligase (Adp-Forming) | ATP + NH3 + UTP → ADP + Phosphate + CTP + 2 H+ | cytosol | 6.3.4.2 | gva:HMPREF0424_0382 | -
Atp:Udp Phosphotransferase | ATP + UDP → UTP + ADP | cytosol | 2.7.4.6 | - | -

Genes: gva:HMPREF0424_0925, gva:HMPREF0424_0916, gva:HMPREF0424_0703, cst:CLOST_0588, gva:HMPREF0424_0340, bla:BLA_0674, gva:HMPREF0424_0921, gva:HMPREF0424_0317, gva:HMPREF0424_0404, gva:HMPREF0424_0382, haxi:HAALTHF_04080n, gva:HMPREF0424_0917, gva:HMPREF0424_0918, myv:G155_14230, ffa:FFWV33_10370, mac:MA_1368, gva:HMPREF0424_0054, gva:HMPREF0424_0177, jpo:G7058_09485, gva:HMPREF0424_0176, kcr:Kcr_0134, gva:HMPREF0424_0926, cpr:CPR_1197, gva:HMPREF0424_0923, gva:HMPREF0424_1272, hip:CGSHiEE_04680, bana:BARAN1_0251, atm:ANT_25940, gva:HMPREF0424_0079, gva:HMPREF0424_1348, gva:HMPREF0424_0927, xpo:XPG1_2741, gva:HMPREF0424_0807, ske:Sked_19860, gva:HMPREF0424_0305, pas:Pars_2202

Subsystem: Pyrimidine metabolism